Lipoic acid metabolism in Thermocrinis albus (strain DSM 14484 / JCM 11386 / HI 11/12)
Subsystem of Path2Models BMID000000140281, a genome-scale metabolic model of Thermocrinis albus (strain DSM 14484 / JCM 11386 / HI 11/12). It holds 4 reactions and 4 genes.
The model assigns no subsystems; reactions are grouped by the KEGG pathway of their KEGG reaction, so a group may be only a fragment of its pathway. Arrows are two-way because the pipeline did not curate directions.

1. octanoyl-[acp]:sulfur sulfurtransferase (MNXR60507_i), EC 2.8.1.8
   2 5'-deoxyadenosine + 2 L-methionine zwitterion + Lipoyl-[acp] <-> 2 S-adenosyl-L-methionine + 2 a sulfur acceptor + octanoyl-[acyl-carrier protein]  (intracellular)
   Genes: Thal_1071
   KEGG R07768

2. protein N6-(octanoyl)lysine:sulfur sulfurtransferase (MNXR60506_i), EC 2.8.1.8
   2 5'-deoxyadenosine + 2 L-methionine zwitterion + a [lipoyl-carrier protein] N6-lipoyl-L-lysine <-> 2 S-adenosyl-L-methionine + Protein N6-(octanoyl)lysine + 2 a sulfur acceptor  (intracellular)
   Genes: Thal_1071
   KEGG R07767

3. R07771 (MNXR60509_i), EC 2.7.7.63
   AMP + a [lipoyl-carrier protein] N6-lipoyl-L-lysine <-> lipoyl-AMP(1-) + apoprotein  (intracellular)
   Genes: Thal_0229 or Thal_0927
   KEGG R07771

4. ATP:lipoate adenylyltransferase (MNXR8719_i), EC 2.7.7.63
   H(+) + lipoate + ATP <-> diphosphate(3-) + lipoyl-AMP(1-)  (intracellular)
   Genes: Thal_0229 or Thal_0927 or MetaCyc_GHKY_235_MONOMER
   KEGG R07770

Genes: Thal_1071, Thal_0229, Thal_0927, MetaCyc_GHKY_235_MONOMER